AGORA2 Sarcina nov ERR171255: Plant polysaccharide degradation
Organism: Sarcina nov ERR171255
4 reactions and 2 genes.

1. a-galactosidase (stachyose) (STYSGH), EC 3.2.1.22
   Water + Stachyose <-> D-Galactose + Raffinose  (cytosol)
   Genes: ERR171255.contigs.RAST.CDS.518
   MetaNetX MNXR35877

2. Raffinose galactohydrolase (RAFGH), EC 3.2.1.22
   Water + Raffinose -> D-Galactose + Sucrose  (cytosol)
   Genes: ERR171255.contigs.RAST.CDS.518
   MetaNetX MNXR32322

3. raffinose hydrolyzing enzyme (RAFH), EC 3.2.1.26
   Water + Raffinose -> D-Fructose + Melibiose  (cytosol)
   Genes: ERR171255.contigs.RAST.CDS.1725
   MetaNetX MNXR84097

4. a-galactosidase (melibiose) (GALS3), EC 3.2.1.22
   Water + Melibiose -> D-Galactose + D-glucose  (cytosol)
   Genes: ERR171255.contigs.RAST.CDS.518
   MetaNetX MNXR93706